Vitamins and Cofactor Biosynthesis in an organism or community that the file does not name
Subsystem of ModelinRefCondition_mlthf_c (bgoli/cbmpy-dev), a genome-scale metabolic model of an organism or community that the file does not name. It holds 4 reactions.
The model file names no subsystems; reactions are grouped by the subsystem or pathway that their identifiers have in BiGG, VMH, KEGG or MetaCyc, so a group may be only a fragment of its pathway.

1. cob(II)yrinic acid a,c-diamide reductase
   NADH + 2 Cob(II)yrinate a,c diamide -> H+ + NAD+ + 2 Cob(I)yrinate a,c diamide  (cytosol)

2. phosphopantothenate-cysteine ligase, EC 6.3.2.5
   CTP + L-Cysteine + D-4'-Phosphopantothenate -> H+ + Phosphate + CDP + N-((R)-4-Phosphopantothenoyl)-L-cysteine  (cytosol)

3. adenosylcobinamide-phosphate synthase, EC 6.3.1.10
   ATP + Adenosyl cobyrinate hexaamide, Adenosylcobyric acid + D-1-Aminopropan-2-ol O-phosphate -> ADP + H+ + Adenosyl cobinamide phosphate + Phosphate  (cytosol)

4. adenosylcobinamide-phosphate synthase, EC 6.3.1.10
   ATP + Adenosyl cobyrinate hexaamide, Adenosylcobyric acid + 1-Aminopropan-2-ol -> ADP + H+ + Phosphate + Adenosyl cobinamide  (cytosol)